One subsystem of KBase model GCF_000517565.1, a genome-scale metabolic model of Desulfurella acetivorans A63: 5 reactions and 5 genes.
The model file names no subsystems; reactions are grouped by the subsystem or pathway that their identifiers have in BiGG, VMH, KEGG or MetaCyc, so a group may be only a fragment of its pathway.

reaction | equation | compartment | EC | gene rule | PMID
dTTP:alpha-D-glucose-1-phosphate thymidylyltransferase | Glucose-1-phosphate + TTP ⇌ PPi + dTDPglucose | cytosol | 2.7.7.24 | DESACE_RS01680 | -
dTDPglucose 4,6-hydro-lyase | dTDPglucose → H2O + dTDP-4-oxo-6-deoxy-D-glucose | cytosol | 4.2.1.46 | DESACE_RS01685 | -
dTDP-4-dehydro-6-deoxy-D-glucose 3,5-epimerase | dTDP-4-oxo-6-deoxy-D-glucose ⇌ dTDP-4-oxo-L-rhamnose | cytosol | 5.1.3.13 | DESACE_RS05445 | -
dTDP-6-deoxy-L-mannose:NADP+ 4-oxidoreductase | NADP + dTDP-rhamnose ⇌ NADPH + H+ + dTDP-4-oxo-L-rhamnose | cytosol | 1.1.1.133 | DESACE_RS05440 | -
1D-myo-Inositol 3-phosphate phosphohydrolase | H2O + Inositol 3-phosphate → Phosphate + L-Inositol | cytosol | 3.1.3.25 | DESACE_RS04900 | -

Subsystem: Streptomycin biosynthesis